Transport, extracellular in Listeria monocytogenes J0161, FSL R2-499 (part 2 of 2)
Subsystem of AGORA 1.03 Listeria monocytogenes J0161, FSL R2-499, a genome-scale metabolic model of Listeria monocytogenes J0161, FSL R2-499. It holds 147 reactions and 165 genes.

reaction | equation | compartment | EC | gene rule | PMID
GLYCt: Glycerol Transport via Channel | Glycerol [cytosol] <-> Glycerol [extracellular space] | several | - | 393130.11.peg.1586 or 393130.11.peg.1208 | -
GLYGLNabc: Glycyl-L-glutamine transport via ABC system | ATP [cytosol] + Glycyl-L-glutamine [extracellular space] + Water [cytosol] -> ADP [cytosol] + Glycyl-L-glutamine [cytosol] + proton [cytosol] + hydrogenphosphate [cytosol] | several | - | 393130.11.peg.2247 or (393130.11.peg.161 or 393130.11.peg.2633 or 393130.11.peg.2095 or 393130.11.peg.148 or 393130.11.peg.2250) or 393130.11.peg.2246 or (393130.11.peg.150 or 393130.11.peg.2248 or 393130.11.peg.286) | -
GLYGLUabc: Glycyl-L-glutamate transport via ABC system | ATP [cytosol] + Glycyl-L-glutamate [extracellular space] + Water [cytosol] -> ADP [cytosol] + Glycyl-L-glutamate [cytosol] + proton [cytosol] + hydrogenphosphate [cytosol] | several | - | 393130.11.peg.2247 or (393130.11.peg.161 or 393130.11.peg.2633 or 393130.11.peg.2095 or 393130.11.peg.148 or 393130.11.peg.2250) or 393130.11.peg.2246 or (393130.11.peg.150 or 393130.11.peg.2248 or 393130.11.peg.286) | -
GLYLEUPEPT1tc: Transport of Glycylleucine by the Apical Pept1 Amino Acid Transporters | Glycylleucine [extracellular space] + proton [extracellular space] -> Glycylleucine [cytosol] + proton [cytosol] | several | - | 393130.11.peg.2247 or (393130.11.peg.161 or 393130.11.peg.2633 or 393130.11.peg.2095 or 393130.11.peg.148 or 393130.11.peg.2250) or 393130.11.peg.2246 or (393130.11.peg.150 or 393130.11.peg.2248 or 393130.11.peg.286) | -
GLYMETabc: Glycyl-L-methionine transport via ABC system | ATP [cytosol] + Glycyl-L-methionine [extracellular space] + Water [cytosol] -> ADP [cytosol] + Glycyl-L-methionine [cytosol] + proton [cytosol] + hydrogenphosphate [cytosol] | several | - | 393130.11.peg.2247 or (393130.11.peg.161 or 393130.11.peg.2633 or 393130.11.peg.2095 or 393130.11.peg.148 or 393130.11.peg.2250) or 393130.11.peg.2246 or (393130.11.peg.150 or 393130.11.peg.2248 or 393130.11.peg.286) | -
GLYPHEabc: Glycyl-L-phenylalanine transport via ABC system | ATP [cytosol] + Glycylphenylalanine [extracellular space] + Water [cytosol] -> ADP [cytosol] + Glycylphenylalanine [cytosol] + proton [cytosol] + hydrogenphosphate [cytosol] | several | - | 393130.11.peg.2247 or (393130.11.peg.161 or 393130.11.peg.2633 or 393130.11.peg.2095 or 393130.11.peg.148 or 393130.11.peg.2250) or 393130.11.peg.2246 or (393130.11.peg.150 or 393130.11.peg.2248 or 393130.11.peg.286) | -
GLYPROabc: Glycyl-L-proline transport via ABC system | ATP [cytosol] + Glycylproline [extracellular space] + Water [cytosol] -> ADP [cytosol] + Glycylproline [cytosol] + proton [cytosol] + hydrogenphosphate [cytosol] | several | - | 393130.11.peg.2247 or (393130.11.peg.161 or 393130.11.peg.2633 or 393130.11.peg.2095 or 393130.11.peg.148 or 393130.11.peg.2250) or 393130.11.peg.2246 or (393130.11.peg.150 or 393130.11.peg.2248 or 393130.11.peg.286) | -
GLYTYRabc: Glycyl-L-tyrosine transport via ABC system | ATP [cytosol] + Glycyl-L-tyrosine [extracellular space] + Water [cytosol] -> ADP [cytosol] + Glycyl-L-tyrosine [cytosol] + proton [cytosol] + hydrogenphosphate [cytosol] | several | - | 393130.11.peg.2247 or (393130.11.peg.161 or 393130.11.peg.2633 or 393130.11.peg.2095 or 393130.11.peg.148 or 393130.11.peg.2250) or 393130.11.peg.2246 or (393130.11.peg.150 or 393130.11.peg.2248 or 393130.11.peg.286) | -
GLYt2r: Glycine Reversible Transport via Proton Symport | Glycine [extracellular space] + proton [extracellular space] <-> Glycine [cytosol] + proton [cytosol] | several | - | 393130.11.peg.835 | -
H2Ot: H2O Transport via Diffusion | Water [extracellular space] <-> Water [cytosol] | several | - | - | -
HDCAtr: Fatty Acid Transport via Diffusion | Hexadecanoate (n-C16:0) [extracellular space] <-> Hexadecanoate (n-C16:0) [cytosol] | several | - | - | -
HEMEti: Heme transport via ABC system | ATP [cytosol] + Water [cytosol] + Protoheme [extracellular space] -> ADP [cytosol] + proton [cytosol] + Protoheme [cytosol] + hydrogenphosphate [cytosol] | several | 3.6.3.41 | - | -
HG2abc: Mercury (Hg+2) ABC transporter | ATP [cytosol] + Water [cytosol] + Hg2+ [cytosol] -> ADP [cytosol] + proton [cytosol] + Hg2+ [extracellular space] + hydrogenphosphate [cytosol] | several | - | 393130.11.peg.686 or 393130.11.peg.1900 | -
HISt2r: L-histidine reversible transport via proton symport | proton [extracellular space] + L-histidine [extracellular space] <-> proton [cytosol] + L-histidine [cytosol] | several | - | - | -
HYXNt: Hypoxanthine Transport | Hypoxanthine [extracellular space] <-> Hypoxanthine [cytosol] | several | - | 393130.11.peg.2309 | -
ILEt2r: L-isoleucine reversible transport via proton symport | proton [extracellular space] + L-isoleucine [extracellular space] <-> proton [cytosol] + L-isoleucine [cytosol] | several | - | - | -
IND3ACt2r: Indole-3-acetate transport in via proton symport reversible | proton [extracellular space] + indole-3-acetate [extracellular space] <-> proton [cytosol] + indole-3-acetate [cytosol] | several | - | - | -
ISOBUTt2r: Isobutyrate transport via proton symport | proton [extracellular space] + Isobutyrate, 2-Methylpropanoate [extracellular space] <-> proton [cytosol] + Isobutyrate, 2-Methylpropanoate [cytosol] | several | - | - | -
ISOCAPRt2r: Isocaproate transport via proton symport | proton [extracellular space] + Isocaproate [extracellular space] <-> proton [cytosol] + Isocaproate [cytosol] | several | - | - | -
ISOVALt2r: Isovalerate transport via proton symport | proton [extracellular space] + Isovalerate, 3-Methylbutanoate [extracellular space] <-> proton [cytosol] + Isovalerate, 3-Methylbutanoate [cytosol] | several | - | - | -
LCTSabc: lactose transport via ABC system (import) | ATP [cytosol] + Water [cytosol] + Lactose [extracellular space] -> ADP [cytosol] + proton [cytosol] + Lactose [cytosol] + hydrogenphosphate [cytosol] | several | - | - | -
LEUt2r: L-leucine reversible transport via proton symport | proton [extracellular space] + L-leucine [extracellular space] <-> proton [cytosol] + L-leucine [cytosol] | several | - | - | -
LYSt2r: L-lysine reversible transport via proton symport | proton [extracellular space] + L-lysinium(1+) [extracellular space] <-> proton [cytosol] + L-lysinium(1+) [cytosol] | several | - | 393130.11.peg.847 | -
L_LACt2r: L-Lactate Reversible Transport via Proton Symport | proton [extracellular space] + (S)-lactate [extracellular space] <-> proton [cytosol] + (S)-lactate [cytosol] | several | - | - | -
MALTHXabc: maltohexaose transport via ABC system | ATP [cytosol] + Water [cytosol] + Maltohexaose [extracellular space] -> ADP [cytosol] + proton [cytosol] + Maltohexaose [cytosol] + hydrogenphosphate [cytosol] | several | - | (393130.11.peg.2178 or 393130.11.peg.270) or (393130.11.peg.271 or 393130.11.peg.2177) or (393130.11.peg.2176 or 393130.11.peg.272) | -
MALTTRabc: Maltotriose transport via ABC system | ATP [cytosol] + Water [cytosol] + maltotriose [extracellular space] -> ADP [cytosol] + proton [cytosol] + maltotriose [cytosol] + hydrogenphosphate [cytosol] | several | 3.6.3 | (393130.11.peg.271 or 393130.11.peg.2177) and (393130.11.peg.2178 or 393130.11.peg.270) and (393130.11.peg.2176 or 393130.11.peg.272) | -
MALTabc: maltose transport via ABC system | ATP [cytosol] + Water [cytosol] + Maltose [extracellular space] -> ADP [cytosol] + proton [cytosol] + Maltose [cytosol] + hydrogenphosphate [cytosol] | several | 3.6.3.19 | ((393130.11.peg.271 or 393130.11.peg.2177) and (393130.11.peg.2178 or 393130.11.peg.270) and (393130.11.peg.2176 or 393130.11.peg.272)) or 393130.11.peg.296 or (393130.11.peg.2058 and (393130.11.peg.2057 or 393130.11.peg.909) and (393130.11.peg.2059 or 393130.11.peg.910)) | -
MALTpts: maltose transport via PEP:Pyr PTS | Maltose [extracellular space] + Phosphoenolpyruvate [cytosol] -> Maltose 6-phosphate [cytosol] + pyruvate [cytosol] | several | - | 393130.11.peg.1056 | -
MANpts: D-mannose transport via PEP:Pyr PTS | D-Mannose [extracellular space] + Phosphoenolpyruvate [cytosol] -> D-Mannose 6-phosphate [cytosol] + pyruvate [cytosol] | several | - | (393130.11.peg.829 or 393130.11.peg.111 or 393130.11.peg.2050 or 393130.11.peg.25) or ((393130.11.peg.832 or 393130.11.peg.23 or 393130.11.peg.2052 or 393130.11.peg.109 or 393130.11.peg.831) and 393130.11.peg.1056 and (393130.11.peg.110 or 393130.11.peg.24 or 393130.11.peg.2051 or 393130.11.peg.830) and (393130.11.peg.832 or 393130.11.peg.23 or 393130.11.peg.2047 or 393130.11.peg.109)) | -
METALAabc: L-methionyl-L-alanine transport via ABC system | ATP [cytosol] + Water [cytosol] + L-methionyl-L-alanine [extracellular space] -> ADP [cytosol] + proton [cytosol] + L-methionyl-L-alanine [cytosol] + hydrogenphosphate [cytosol] | several | - | 393130.11.peg.2247 or (393130.11.peg.161 or 393130.11.peg.2633 or 393130.11.peg.2095 or 393130.11.peg.148 or 393130.11.peg.2250) or 393130.11.peg.2246 or (393130.11.peg.150 or 393130.11.peg.2248 or 393130.11.peg.286) | -
METDabc: D-methionine transport via ABC system | ATP [cytosol] + Water [cytosol] + D-Methionine [extracellular space] -> ADP [cytosol] + proton [cytosol] + D-Methionine [cytosol] + hydrogenphosphate [cytosol] | several | - | (393130.11.peg.303 or 393130.11.peg.2480) and (393130.11.peg.301 or 393130.11.peg.2481) | -
METSOX1abc: L-methionine S-oxide transport via ABC system | ATP [cytosol] + Water [cytosol] + L-Methionine Sulfoxide [extracellular space] -> ADP [cytosol] + proton [cytosol] + L-Methionine Sulfoxide [cytosol] + hydrogenphosphate [cytosol] | several | - | (393130.11.peg.303 or 393130.11.peg.2480) and (393130.11.peg.301 or 393130.11.peg.2481) | -
METSOXR1r: L-methionine-S-oxide reductase, reversible | L-Methionine Sulfoxide + Reduced thioredoxin <-> Water + L-methionine + Oxidized thioredoxin | cytosol | - | 393130.11.peg.1907 | -
METSOX2abc: L-methionine R-oxide transport via ABC system | ATP [cytosol] + Water [cytosol] + L-methionine-R-sulfoxide [extracellular space] -> ADP [cytosol] + proton [cytosol] + L-methionine-R-sulfoxide [cytosol] + hydrogenphosphate [cytosol] | several | - | (393130.11.peg.303 or 393130.11.peg.2480) and (393130.11.peg.301 or 393130.11.peg.2481) | -
METabc: L-methionine transport via ABC system | ATP [cytosol] + Water [cytosol] + L-methionine [extracellular space] -> ADP [cytosol] + proton [cytosol] + L-methionine [cytosol] + hydrogenphosphate [cytosol] | several | - | (393130.11.peg.303 or 393130.11.peg.2480) and (393130.11.peg.301 or 393130.11.peg.2481) | -
MNLpts: mannitol transport via PEP:Pyr PTS | D-Mannitol [extracellular space] + Phosphoenolpyruvate [cytosol] -> D-Mannitol 1-phosphate [cytosol] + pyruvate [cytosol] | several | - | 393130.11.peg.2928 and 393130.11.peg.1056 and 393130.11.peg.2930 and 393130.11.peg.2930 | -
MNabc: manganese transport via ABC system | ATP [cytosol] + Water [cytosol] + Mn2+ [extracellular space] -> ADP [cytosol] + proton [cytosol] + Mn2+ [cytosol] + hydrogenphosphate [cytosol] | several | 3.6.3.35 | 393130.11.peg.1896 and 393130.11.peg.1894 and 393130.11.peg.1895 | -
MNt2: manganese transport in via proton symport | proton [extracellular space] + Mn2+ [extracellular space] -> proton [cytosol] + Mn2+ [cytosol] | several | - | 393130.11.peg.1469 | -
NACt2r: Nicotinic acid transport by proton symport reversible | proton [cytosol] + Nicotinate [cytosol] <-> proton [extracellular space] + Nicotinate [extracellular space] | several | - | - | -
NAt3_1: Sodium Proton Antiporter (H:Na Is 1:1) | proton [extracellular space] + Sodium [cytosol] <-> proton [cytosol] + Sodium [extracellular space] | several | - | ((393130.11.peg.852 or 393130.11.peg.2413)) or (393130.11.peg.852 or 393130.11.peg.2413) | -
NH4tb: Transport of Ammonium ion | Ammonium [extracellular space] <-> Ammonium [cytosol] | several | - | 393130.11.peg.1563 | -
NO2t2r: nitrite transport in via proton symport, reversible | proton [extracellular space] + Nitrite [extracellular space] <-> proton [cytosol] + Nitrite [cytosol] | several | - | 393130.11.peg.636 | -
O2t: O2 Transport (Diffusion) | O2 [extracellular space] <-> O2 [cytosol] | several | - | - | -
OCDCAtr: Fatty Acid Transport via Diffusion | octadecanoate (n-C18:0) [extracellular space] <-> octadecanoate (n-C18:0) [cytosol] | several | - | - | -
PBt: Lead (Pb+2) ABC transporter | ATP [cytosol] + Water [cytosol] + Lead [cytosol] -> ADP [cytosol] + proton [cytosol] + Lead [extracellular space] + hydrogenphosphate [cytosol] | several | - | 393130.11.peg.686 or 393130.11.peg.1900 | -
PHEt2r: L-phenylalanine reversible transport via proton symport | proton [extracellular space] + L-phenylalanine [extracellular space] <-> proton [cytosol] + L-phenylalanine [cytosol] | several | - | - | -
PIabc: phosphate transport via ABC system | ATP [cytosol] + Water [cytosol] + hydrogenphosphate [extracellular space] -> ADP [cytosol] + proton [cytosol] + 2 hydrogenphosphate [cytosol] | several | 3.6.3.27 | (393130.11.peg.2558 or 393130.11.peg.2559) and 393130.11.peg.2561 and 393130.11.peg.2560 and 393130.11.peg.2562 | -
PIt6b: Transport of Orthophosphate | proton [extracellular space] + hydrogenphosphate [extracellular space] <-> proton [cytosol] + hydrogenphosphate [cytosol] | several | - | 393130.11.peg.445 or 393130.11.peg.2304 | -
PIt7ir | 3 Sodium [extracellular space] + hydrogenphosphate [extracellular space] -> 3 Sodium [cytosol] + hydrogenphosphate [cytosol] | several | - | 393130.11.peg.878 | -
PPIt2e: Diphosphate export via proton symport | proton [cytosol] + Diphosphate [cytosol] -> proton [extracellular space] + Diphosphate [extracellular space] | several | - | 393130.11.peg.445 or 393130.11.peg.2304 | -
PROt2r: L-Proline Reversible Transport via Proton Symport | proton [extracellular space] + L-proline [extracellular space] <-> proton [cytosol] + L-proline [cytosol] | several | - | - | -
PTRCabc: Putrescine-ABC transport | ATP [cytosol] + Water [cytosol] + Putrescine [extracellular space] -> ADP [cytosol] + proton [cytosol] + hydrogenphosphate [cytosol] + Putrescine [cytosol] | several | 3.6.3.31 | 393130.11.peg.856 and 393130.11.peg.858 and 393130.11.peg.857 and 393130.11.peg.859 | -
Q8abc: Ubiquinone-8 uptake via ABC transporter | ATP [cytosol] + Water [cytosol] + Ubiquinone-8 [extracellular space] -> ADP [cytosol] + proton [cytosol] + hydrogenphosphate [cytosol] + Ubiquinone-8 [cytosol] | several | - | - | -
RIBFLVt2r: riboflavin transport in via proton symport reversible | proton [extracellular space] + Riboflavin [extracellular space] <-> proton [cytosol] + Riboflavin [cytosol] | several | - | 393130.11.peg.1994 | -
RMNt2: L-rhamnose transport via proton symport | proton [extracellular space] + L-Rhamnose [extracellular space] <-> proton [cytosol] + L-Rhamnose [cytosol] | several | - | - | -
SALCpts: salicin transport via PEP:Pyr PTS | Phosphoenolpyruvate [cytosol] + Salicin [extracellular space] -> pyruvate [cytosol] + Salicin 6-phosphate [cytosol] | several | - | (393130.11.peg.2918 or 393130.11.peg.1088 or 393130.11.peg.2906 or 393130.11.peg.2815 or 393130.11.peg.28) and 393130.11.peg.1056 and (393130.11.peg.2918 or 393130.11.peg.1088 or 393130.11.peg.2906 or 393130.11.peg.28) and (393130.11.peg.2918 or 393130.11.peg.1088 or 393130.11.peg.2906 or 393130.11.peg.28) | -
SBTpts: D sorbitol transport via PEPPyr PTS | Phosphoenolpyruvate [cytosol] + D-glucitol [extracellular space] -> pyruvate [cytosol] + D-Sorbitol 6-phosphate [cytosol] | several | - | 393130.11.peg.1056 and 393130.11.peg.585 and 393130.11.peg.586 and 393130.11.peg.587 | -
SERt2r: L-serine reversible transport via proton symport | proton [extracellular space] + L-serine [extracellular space] <-> proton [cytosol] + L-serine [cytosol] | several | - | 393130.11.peg.835 | -
SO4t2: sulfate transport in via proton symport | proton [extracellular space] + sulfate [extracellular space] <-> proton [cytosol] + sulfate [cytosol] | several | - | 393130.11.peg.948 or 393130.11.peg.567 | -
SPMDabc: spermidine transport via ABC system | ATP [cytosol] + Water [cytosol] + Spermidine [extracellular space] -> ADP [cytosol] + proton [cytosol] + hydrogenphosphate [cytosol] + Spermidine [cytosol] | several | 3.6.3.31 | 393130.11.peg.856 and 393130.11.peg.858 and 393130.11.peg.857 and 393130.11.peg.859 | -
SUCCt2r: succinate transport via proton symport | proton [extracellular space] + Succinate [extracellular space] <-> proton [cytosol] + Succinate [cytosol] | several | - | - | -
SUCpts: sucrose transport via PEP:Pyr PTS | Phosphoenolpyruvate [cytosol] + Sucrose [extracellular space] -> pyruvate [cytosol] + Sucrose 6-phosphate [cytosol] | several | - | 393130.11.peg.1056 | -
THMt3: Thiamine Transport in via Proton Antiport | proton [cytosol] + Thiamin [extracellular space] <-> proton [extracellular space] + Thiamin [cytosol] | several | - | 393130.11.peg.491 | -
THRt2r: L-threonine reversible transport via proton symport | proton [extracellular space] + L-threonine [extracellular space] <-> proton [cytosol] + L-threonine [cytosol] | several | - | - | -
TREpts: trehalose transport via PEP:Pyr PTS | Phosphoenolpyruvate [cytosol] + Trehalose [extracellular space] -> pyruvate [cytosol] + alpha,alpha-Trehalose 6-phosphate [cytosol] | several | 2.7.1.69 | 393130.11.peg.1300 and 393130.11.peg.1056 and 393130.11.peg.1300 | -
TTDCAtr: Tetradecanoate (Transport) | tetradecanoate (n-C14:0) [extracellular space] <-> tetradecanoate (n-C14:0) [cytosol] | several | - | - | -
TYRt2r: L-tyrosine reversible transport via proton symport | proton [extracellular space] + L-tyrosine [extracellular space] <-> proton [cytosol] + L-tyrosine [cytosol] | several | - | - | -
URAt2: uracil transport in via proton symport | proton [extracellular space] + uracil [extracellular space] -> proton [cytosol] + uracil [cytosol] | several | - | 393130.11.peg.1886 or 393130.11.peg.491 | -
UREAt: Urea Transport via Facilitate Diffusion | Urea [extracellular space] <-> Urea [cytosol] | several | - | - | -
VALt2r: L-valine reversible transport via proton symport | proton [extracellular space] + L-valine [extracellular space] <-> proton [cytosol] + L-valine [cytosol] | several | - | - | -
XANt2: xanthine transport in via proton symport | proton [extracellular space] + Xanthine [extracellular space] -> proton [cytosol] + Xanthine [cytosol] | several | - | 393130.11.peg.1930 | -
r2137: Major Facilitator(MFS) TCDB:2.A.1.14.6 | Chloride [extracellular space] <-> Chloride [cytosol] | several | - | - | -
Cuabc: Copper transport via ABC system | ATP [cytosol] + Cu2+ [extracellular space] + Water [cytosol] -> ADP [cytosol] + Cu2+ [cytosol] + proton [cytosol] + hydrogenphosphate [cytosol] | several | 3.6.3.4 | 393130.11.peg.686 or 393130.11.peg.1900 | -
Cut1: Copper export via ATPase | ATP [cytosol] + Cu2+ [cytosol] + Water [cytosol] -> ADP [cytosol] + Cu2+ [extracellular space] + proton [cytosol] + hydrogenphosphate [cytosol] | several | 3.6.3, 3.6.3.4 | 393130.11.peg.686 or 393130.11.peg.1900 | -
MG2abc: magnesium transport via ABC system | ATP [cytosol] + Water [cytosol] + magnesium [extracellular space] -> ADP [cytosol] + proton [cytosol] + magnesium [cytosol] + hydrogenphosphate [cytosol] | several | 3.6.3.2 | - | -
MGt5: magnesium transport in/out via permease (no H+) | magnesium [cytosol] <-> magnesium [extracellular space] | several | - | 393130.11.peg.1119 or 393130.11.peg.694 or 393130.11.peg.602 | -